Cardiolipin Biosynthesis CL(16:1(9Z)/18:1(11Z)/18:3(9Z,12Z,15Z)/20:4(8Z,11Z,14Z,17Z)) (SMP0084185, PW085203)

Organism: Caenorhabditis elegans
Category: Metabolic

Summary:
Cardiolipin (CL) is an important component of the inner mitochondrial membrane where it constitutes about 20% of the total lipid composition. It is essential for the optimal function of numerous enzymes that are involved in mitochondrial energy metabolism (Wikipedia). Cardiolipin biosynthesis occurs mainly in the mitochondria, but there also exists an alternative synthesis route for CDP-diacylglycerol that takes place in the endoplasmic reticulum. This second route may supplement this pathway. All membrane-localized enzymes are coloured dark green in the image. First, dihydroxyacetone phosphate (or glycerone phosphate) from glycolysis is used by the cytosolic enzyme glycerol-3-phosphate dehydrogenase [NAD(+)] to synthesize sn-glycerol 3-phosphate. Second, the mitochondrial outer membrane enzyme glycerol-3-phosphate acyltransferase esterifies an acyl-group to the sn-1 position of sn-glycerol 3-phosphate to form 1-acyl-sn-glycerol 3-phosphate (lysophosphatidic acid or LPA). Third, the enzyme 1-acyl-sn-glycerol-3-phosphate acyltransferase converts LPA into phosphatidic acid (PA or 1,2-diacyl-sn-glycerol 3-phosphate) by esterifying an acyl-group to the sn-2 position of the glycerol backbone. PA is then transferred to the inner mitochondrial membrane to continue cardiolipin synthesis. Fourth, magnesium-dependent phosphatidate cytidylyltransferase catalyzes the conversion of PA into CDP-diacylglycerol. Fifth, CDP-diacylglycerol--glycerol-3-phosphate 3-phosphatidyltransferase synthesizes phosphatidylglycerophosphate (PGP). Sixth, phosphatidylglycerophosphatase and protein-tyrosine phosphatase dephosphorylates PGP to form phosphatidylglycerol (PG). Last, cardiolipin synthase catalyzes the synthesis of cardiolipin by transferring a phosphatidyl group from a second CDP-diacylglycerol to PG.

Reactions and transport:
1. NADH + Dihydroxyacetone phosphate + Hydrogen Ion => NAD + Glycerol 3-phosphate; enzyme: Glycerol-3-phosphate dehydrogenase [NAD(+)], cytoplasmic (gpdh-2)
2. Palmitoleyl-CoA + Glycerol 3-phosphate => Coenzyme A + LPA(16:1(9Z)/0:0); enzyme: Probable glycerol-3-phosphate acyltransferase, mitochondrial (acl-6)
3. LPA(16:1(9Z)/0:0) + cis-Vaccenoyl-CoA => Coenzyme A + PA(16:1(9Z)/18:1(11Z)); enzyme: Putative 1-acyl-sn-glycerol-3-phosphate acyltransferase acl-1 (acl-1)
4. Transport: PA(16:1(9Z)/18:1(11Z)) [Mitochondrial Outer Membrane] => PA(16:1(9Z)/18:1(11Z)) [Mitochondrial Inner Membrane]
5. PA(16:1(9Z)/18:1(11Z)) + Cytidine triphosphate => CDP-DG(16:1(9Z)/18:1(11Z)) + Pyrophosphate; enzyme: Phosphatidate cytidylyltransferase (cdgs-1); EC 2.7.7.41
6. CDP-DG(16:1(9Z)/18:1(11Z)) + Glycerol 3-phosphate => Cytidine monophosphate + PGP(16:1(9Z)/18:1(11Z)); enzyme: CDP-diacylglycerol--glycerol-3-phosphate 3-phosphatidyltransferase (pgs-1); EC 2.7.8.5
7. Water + PGP(16:1(9Z)/18:1(11Z)) => PG(16:1(9Z)/18:1(11Z)) + Phosphate; enzyme: Uncharacterized protein (F13D11.3)
8. CDP-DG(18:3(9Z,12Z,15Z)/20:4(8Z,11Z,14Z,17Z)) + PG(16:1(9Z)/18:1(11Z)) => Cytidine monophosphate + CL(16:1(9Z)/18:1(11Z)/18:3(9Z,12Z,15Z)/20:4(8Z,11Z,14Z,17Z)); enzyme: Probable cardiolipin synthase (CMP-forming) (crls-1)

Linked pathways:
Glycolysis via Dihydroxyacetone phosphate

Proteins:
Probable glycerol-3-phosphate dehydrogenase 2 (gpdh-2, P34517); Probable cardiolipin synthase (CMP-forming) (crls-1, O01916); Uncharacterized protein (F13D11.3, Q19388); CDP-diacylglycerol--glycerol-3-phosphate 3-phosphatidyltransferase (pgs-1, Q9BL79); Phosphatidate cytidylyltransferase (cdgs-1, P53439); Putative 1-acyl-sn-glycerol-3-phosphate acyltransferase acl-1 (acl-1, Q93841); Probable glycerol-3-phosphate acyltransferase, mitochondrial (acl-6, Q22949)

Metabolites:
CDP-DG(16:1(9Z)/18:1(11Z)); CDP-DG(18:3(9Z,12Z,15Z)/20:4(8Z,11Z,14Z,17Z)); CL(16:1(9Z)/18:1(11Z)/18:3(9Z,12Z,15Z)/20:4(8Z,11Z,14Z,17Z)); Coenzyme A; Cytidine monophosphate; Cytidine triphosphate; Dihydroxyacetone phosphate; Glycerol 3-phosphate; Hydrogen Ion; LPA(16:1(9Z)/0:0); NAD; NADH; PA(16:1(9Z)/18:1(11Z)); PG(16:1(9Z)/18:1(11Z)); PGP(16:1(9Z)/18:1(11Z)); Palmitoleyl-CoA; Phosphate; Pyrophosphate; Water; cis-Vaccenoyl-CoA